A KEGG organism pathway
Organism: Ehrlichia chaffeensis Heartland (Prokaryotes > Bacteria > Alphaproteobacteria > Ehrlichia)
Genes are placed on KEGG's reference pathway by orthology. The organism may not use every step.

[Genes]
* dnaQ (ECHHL_0461): DNA polymerase III, epsilon subunit [K02342; EC 2.7.7.7]
* dnaE1 (ECHHL_0817): DNA polymerase III subunit alpha [K02337; EC 2.7.7.7]
* dnaX (ECHHL_0018): DNA polymerase III, subunit gamma and tau [K02343; EC 2.7.7.7]
* ECHHL_0713: ATPase associated with various cellular activities family protein [K02341; EC 2.7.7.7]
* holA (ECHHL_0949): DNA polymerase III, delta subunit [K02340; EC 2.7.7.7]
* ECHHL_0152: DNA polymerase III, beta subunit [K02338; EC 2.7.7.7]
* dnaB (ECHHL_0387): replicative DNA helicase [K02314; EC 5.6.2.3]
* dnaG (ECHHL_0674): DNA primase [K02316; EC 2.7.7.101]
* ssb (ECHHL_0724): single-stranded DNA-binding family protein [K03111]
* ECHHL_0219: RNase H family protein [K03469; EC 3.1.26.4]
* rnhB (ECHHL_0832): ribonuclease HII [K03470; EC 3.1.26.4]
* ligA (ECHHL_0250): DNA ligase, NAD-dependent [K01972; EC 6.5.1.2]

Name of this pathway: DNA replication - Ehrlichia chaffeensis Heartland
KEGG pathway echa03030
Class: Genetic Information Processing > Replication and repair
